Caprolactam degradation in Mycobacterium intracellulare MOTT-02
Subsystem of Path2Models BMID000000141303, a genome-scale metabolic model of Mycobacterium intracellulare MOTT-02. It holds 3 reactions and 25 genes.
The model assigns no subsystems; reactions are grouped by the KEGG pathway of their KEGG reaction, so a group may be only a fragment of its pathway. Arrows are two-way because the pipeline did not curate directions.

1. (S)-3-hydroxyacyl-CoA:NAD+ oxidoreductase (MNXR60328_i), EC 1.1.1.157, 1.1.1.35
   H(+) + NADH(2-) + 3-oxoadipyl-CoA(5-) ⇌ 3-hydroxyadipyl-CoA + NAD(+)  (intracellular)
   Genes: OCO_45760 or OCO_08460

2. (3S)-3-hydroxyacyl-CoA hydro-lyase (MNXR60329_i), EC 4.2.1.17
   H2O + 2,3-didehydroadipoyl-CoA ⇌ 3-hydroxyadipyl-CoA  (intracellular)
   Genes: OCO_02510 or OCO_05190 or OCO_05520 or OCO_05770 or OCO_08970 or OCO_09560 or OCO_10970 or OCO_10980 or OCO_11930 or OCO_13380 or OCO_17470 or OCO_19410 or OCO_31590 or OCO_34050 or OCO_35170 or OCO_37300 or OCO_38410 or OCO_43890 or OCO_43910 or OCO_44260 or OCO_45890 or OCO_48740 or OCO_08460

3. R06943 (MNXR60330_i), EC 1.3.99.-
   FAD + cis-3,4-dehydroadipyl-CoA ⇌ FADH2 + 2,3-didehydroadipoyl-CoA  (intracellular)
   Genes: OCO_16330

Genes: OCO_02510, OCO_05190, OCO_05520, OCO_05770, OCO_08970, OCO_09560, OCO_10970, OCO_10980, OCO_11930, OCO_13380, OCO_17470, OCO_19410, OCO_31590, OCO_34050, OCO_35170, OCO_37300, OCO_38410, OCO_43890, OCO_43910, OCO_44260, OCO_45890, OCO_48740, OCO_08460, OCO_45760, OCO_16330